Lactobacillus sp. HMSC066G01 (Tjmoutinho/Lactobacillus): Porphyrin and chlorophyll metabolism
Organism: Lactobacillus sp. HMSC066G01
14 reactions and 3 genes.
The model file names no subsystems; reactions are grouped by the subsystem or pathway that their identifiers have in BiGG, VMH, KEGG or MetaCyc, so a group may be only a fragment of its pathway.

1. L-Glutamate:tRNA(Glu) ligase (AMP-forming), EC 6.1.1.17, 6.1.1.24
   ATP + L-Glutamate + tRNA-Glu → PPi + AMP + H+ + L-Glutamyl-tRNA-Glu  (cytosol)
   Genes: 1739342_._3_._peg_._2203

2. Coproporphyrinogen:oxygen oxidoreductase(decarboxylating), EC 1.3.3.3
   O2 + 2 H+ + CoproporphyrinogenIII ⇌ 2 H2O + 2 CO2 + ProtoporphyrinogenIX  (cytosol)
   Genes: 1739342_._3_._peg_._1199

3. protoheme ferro-lyase (protoporphyrin-forming), EC 4.99.1.1
   Protoporphyrin + Fe2+ ⇌ Heme + 2 H+  (cytosol)
   Genes: 1739342_._3_._peg_._2960

4. ATP:cobinamide Cobeta-adenosyltransferase, EC 2.5.1.17
   ATP + H+ + Cobinamide → Triphosphate + Adenosyl cobinamide  (cytosol)

5. Adenosyl cobinamide kinase, EC 2.7.1.156
   ATP + Adenosyl cobinamide → ADP + H+ + Adenosyl cobinamide phosphate  (cytosol)

6. Adenosyl cobinamide phosphate guanyltransferase, EC 2.7.7.62
   GTP + Adenosyl cobinamide phosphate → PPi + H+ + Adenosylcobinamide-GDP  (cytosol)

7. Adenosylcobalamin 5'-phosphate synthase, EC 2.7.8.26
   alpha-Ribazole + Adenosylcobinamide-GDP → H+ + GMP + Calomide  (cytosol)

8. Protoporphyrinogen-IX:oxygen oxidoreductase, EC 1.3.3.4
   6 H2O + 2 Protoporphyrin → 3 O2 + 2 ProtoporphyrinogenIX  (cytosol)

9. Nicotinate-nucleotide:dimethylbenzimidazole phospho-D-ribosyltransferase, EC 2.4.2.21
   Nicotinate ribonucleotide + Dimethylbenzimidazole → H+ + Niacin + alpha-Ribazole 5'-phosphate  (cytosol)

10. alpha-ribazole 5-phosphate phosphatase, EC 3.1.3.73
   H2O + alpha-Ribazole 5'-phosphate → Phosphate + alpha-Ribazole  (cytosol)

11. Uroporphyrinogen-III carboxy-lyase, EC 4.1.1.37
   4 CO2 + CoproporphyrinogenIII → 4 H+ + UroporphyrinogenIII  (cytosol)

12. S-Adenosyl-L-methionine:uroporphyrin-III C-methyltransferase, EC 2.1.1.107
   2 S-Adenosyl-L-methionine + UroporphyrinogenIII → 2 S-Adenosyl-homocysteine + H+ + Precorrin 2  (cytosol)

13. S-Adenosyl-L-methionine:uroporphyrin-III C-methyltransferase, EC 1.3.1.76
   NAD + Precorrin 2 → NADH + 2 H+ + Sirohydrochlorin  (cytosol)

14. S-Adenosyl-L-methionine:uroporphyrin-III C-methyltransferase, EC 4.99.1.4
   Sirohydrochlorin + Fe2+ → 2 H+ + Siroheme  (cytosol)

Genes: 1739342_._3_._peg_._2203, 1739342_._3_._peg_._1199, 1739342_._3_._peg_._2960